One subsystem of Andres (Talon-Jost/SynCom), a genome-scale metabolic model of an organism or community that the file does not name: 3 reactions and 1 gene.

reaction | equation | compartment | EC | gene rule | PMID
Phosphatidylcholine:retinol-(cellular-retinol-binding-protein) O-acyltransferase | Lecithin + Retinol-(cellular-retinol-binding-protein) <-> 3-Lysolecithin + Retinyl-ester-(cellular-retinol-binding-protein) | cytosol | 2.3.1.135 | gnl_DSMZ_unitig_0_quiver_consensus_4835775_4837547 | -
phosphatidylcholine:retinol O-acyltransferase | Retinol + Lecithin <-> 3-Lysolecithin + Retinyl ester | cytosol | 2.3.1.135 | gnl_DSMZ_unitig_0_quiver_consensus_4835775_4837547 | -
phosphatidylcholine:retinol O-acyltransferase | 11-cis-Retinol + Palmitoylphosphatidylcholine <-> 3-Lysolecithin + 11-cis-Retinyl palmitate | cytosol | 2.3.1.135 | gnl_DSMZ_unitig_0_quiver_consensus_4835775_4837547 | -

Subsystem: the visual cycle I (vertebrates)